# De Novo Triacylglycerol Biosynthesis TG(20:1(11Z)/20:3(5Z,8Z,11Z)/22:5(7Z,10Z,13Z,16Z,19Z)) (SMP0067629, PW068639)

Organism: Mus musculus
Category: Metabolic

## Reactions
1. NADH + Dihydroxyacetone phosphate + Hydrogen Ion => NAD + Glycerol 3-phosphate; catalysed by Glycerol-3-phosphate dehydrogenase [NAD(+)], cytoplasmic (Gpd1)
2. Gondoyl-CoA + Glycerol 3-phosphate => Coenzyme A + LPA(20:1(11Z)/0:0); catalysed by Glycerol-3-phosphate acyltransferase 1, mitochondrial (Gpam)
3. Transport: LPA(20:1(11Z)/0:0) [Mitochondrial Outer Membrane] => LPA(20:1(11Z)/0:0) [Endoplasmic Reticulum Membrane]
4. LPA(20:1(11Z)/0:0) + Meadoyl-CoA => Coenzyme A + PA(20:1(11Z)/20:3(5Z,8Z,11Z)); catalysed by 1-acyl-sn-glycerol-3-phosphate acyltransferase beta (Agpat2)
5. Water + PA(20:1(11Z)/20:3(5Z,8Z,11Z)) => DG(20:1(11Z)/20:3(5Z,8Z,11Z)/0:0) + Phosphate; catalysed by Phosphatidate phosphatase LPIN1 (Lpin1)
6. Clupanodonoyl-CoA + DG(20:1(11Z)/20:3(5Z,8Z,11Z)/0:0) => Coenzyme A + TG(20:1(11Z)/20:3(5Z,8Z,11Z)/22:5(7Z,10Z,13Z,16Z,19Z)); catalysed by Diacylglycerol O-acyltransferase 1 (Dgat1)

## Linked pathways
Glycolysis via Dihydroxyacetone phosphate

## Proteins
Diacylglycerol O-acyltransferase 1 (Dgat1, Q9Z2A7); Glycerol-3-phosphate acyltransferase 1, mitochondrial (Gpam, Q61586); Phosphatidate phosphatase LPIN1 (Lpin1, Q91ZP3); 1-acyl-sn-glycerol-3-phosphate acyltransferase beta (Agpat2, Q8K3K7); Glycerol-3-phosphate dehydrogenase [NAD(+)], cytoplasmic (Gpd1, P13707)

## Metabolites
Clupanodonoyl-CoA; Coenzyme A; DG(20:1(11Z)/20:3(5Z,8Z,11Z)/0:0); Dihydroxyacetone phosphate; Glycerol 3-phosphate; Gondoyl-CoA; Hydrogen Ion; LPA(20:1(11Z)/0:0); Meadoyl-CoA; NAD; NADH; PA(20:1(11Z)/20:3(5Z,8Z,11Z)); Phosphate; TG(20:1(11Z)/20:3(5Z,8Z,11Z)/22:5(7Z,10Z,13Z,16Z,19Z)); Water

## Summary
A triglyceride (TG, triacylglycerol, TAG, or triacylglyceride) is an ester derived from glycerol and three fatty acids. Triglycerides are the main constituents of body fat in humans and other animals, as well as vegetable fat. They are also present in the blood to enable the bidirectional transference of adipose fat and blood glucose from the liver, and are a major component of human skin oils (Wikipedia). De novo biosynthesis of triglycerides is also known as the phosphatidic acid pathway, and it is mainly associated with the liver and adipose tissue. All membrane-localized enzymes are coloured dark green in the image. First, dihydroxyacetone phosphate (or glycerone phosphate) from glycolysis is used by the cytosolic enzyme glycerol-3-phosphate dehydrogenase [NAD(+)] to synthesize sn-glycerol 3-phosphate. Second, the mitochondrial outer membrane enzyme glycerol-3-phosphate acyltransferase esterifies an acyl-group to the sn-1 position of sn-glycerol 3-phosphate to form 1-acyl-sn-glycerol 3-phosphate (lysophosphatidic acid or LPA). The next three steps are localized to the endoplasmic reticulum membrane. The enzyme 1-acyl-sn-glycerol-3-phosphate acyltransferase converts LPA into phosphatidic acid (1,2-diacyl-sn-glycerol 3-phosphate) by esterifying an acyl-group to the sn-2 position of the glycerol backbone. Next, magnesium-dependent phosphatidate phosphatase catalyzes the conversion of phosphatidic acid into diacylglycerol. Last, the enzyme diacylglycerol O-acyltransferase synthesizes triacylglycerol from diacylglycerol and a fatty acyl-CoA.